One subsystem of bin46.mdl (vicru93/Community-scale-metabolic-modelling-in-AD), a genome-scale metabolic model of an organism or community that the file does not name: 8 reactions and 12 genes.
The model file names no subsystems; reactions are grouped by the subsystem or pathway that their identifiers have in BiGG, VMH, KEGG or MetaCyc, so a group may be only a fragment of its pathway.

1. 5,10-methylenetetrahydrofolate:NADP+ oxidoreductase, EC 1.5.1.5
   NADP + 5-10-Methylenetetrahydrofolate ⇌ NADPH + 5-10-Methenyltetrahydrofolate  (cytosol)
   Genes: bin46.fa_assembly.RAST.CDS.43

2. 5,10-Methenyltetrahydrofolate 5-hydrolase(decyclizing), EC 3.5.4.9
   H2O + 5-10-Methenyltetrahydrofolate ⇌ H+ + 10-Formyltetrahydrofolate  (cytosol)
   Genes: bin46.fa_assembly.RAST.CDS.43

3. 5-Formiminotetrahydrofolate ammonia-lyase (cyclizing), EC 4.3.1.4
   NH3 + 5-10-Methenyltetrahydrofolate → 2 H+ + 5-Formiminotetrahydrofolate  (cytosol)
   Genes: bin46.fa_assembly.RAST.CDS.665 and bin46.fa_assembly.RAST.CDS.2187 and bin46.fa_assembly.RAST.CDS.665_mRNA

4. rxn03005, EC 2.1.2.2
   2 H+ + Tetrahydrofolate + N-Formyl-GAR ⇌ H2O + 5-10-Methenyltetrahydrofolate + GAR  (cytosol)
   Genes: bin46.fa_assembly.RAST.CDS.1647_mRNA and bin46.fa_assembly.RAST.CDS.1647

5. S-Aminomethyldihydrolipoylprotein:(6S)-tetrahydrofolate aminomethyltransferase (ammonia-forming), EC 2.1.2.10
   H2O + 5-10-Methenyltetrahydrofolate ⇌ H+ + 5-Formyltetrahydrofolate  (cytosol)
   Genes: bin46.fa_assembly.RAST.CDS.980_mRNA and bin46.fa_assembly.RAST.CDS.980

6. Formate:tetrahydrofolate ligase (ADP-forming), EC 6.3.4.3
   ATP + Formate + Tetrahydrofolate → ADP + Phosphate + 10-Formyltetrahydrofolate  (cytosol)
   Genes: bin46.fa_assembly.RAST.CDS.44_mRNA and bin46.fa_assembly.RAST.CDS.44

7. 5,6,7,8-Tetrahydrofolate:NADP+ oxidoreductase, EC 1.5.1.3
   NADP + Tetrahydrofolate ⇌ NADPH + H+ + Dihydrofolate  (cytosol)
   Genes: bin46.fa_assembly.RAST.CDS.2888_mRNA and bin46.fa_assembly.RAST.CDS.2888

8. Dihydrofolate:NADP+ oxidoreductase, EC 1.5.1.3
   NADP + Dihydrofolate ⇌ NADPH + H+ + Folate  (cytosol)
   Genes: bin46.fa_assembly.RAST.CDS.2888_mRNA and bin46.fa_assembly.RAST.CDS.2888

Genes: bin46.fa_assembly.RAST.CDS.43, bin46.fa_assembly.RAST.CDS.665, bin46.fa_assembly.RAST.CDS.2187, bin46.fa_assembly.RAST.CDS.665_mRNA, bin46.fa_assembly.RAST.CDS.44_mRNA, bin46.fa_assembly.RAST.CDS.44, bin46.fa_assembly.RAST.CDS.1647_mRNA, bin46.fa_assembly.RAST.CDS.1647, bin46.fa_assembly.RAST.CDS.980_mRNA, bin46.fa_assembly.RAST.CDS.980, bin46.fa_assembly.RAST.CDS.2888_mRNA, bin46.fa_assembly.RAST.CDS.2888

Subsystem: One carbon pool by folate